Path2Models BMID000000142046: Carbon fixation pathways in prokaryotes
Organism: Desulfosporosinus orientis (strain ATCC 19365 / DSM 765 / NCIMB 8382 / VKM B-1628)
36 reactions and 181 genes.
The model assigns no subsystems; reactions are grouped by the KEGG pathway of their KEGG reaction, so a group may be only a fragment of its pathway. Arrows are two-way because the pipeline did not curate directions.

- ADP + phosphate + succinyl-CoA(5-) <=> CoA + succinate(2-) + ATP in the intracellular. Succinate:CoA ligase (ADP-forming) (EC 6.2.1.4, 6.2.1.5), encoded by Desor_0191 or Desor_0193 or Desor_0830 or Desor_0831.
- H(+) + succinate(2-) + FAD <=> H(+) + FADH2 + fumarate(2-) in the intracellular. Succinate:(acceptor) oxidoreductase (EC 1.3.5.1, 1.3.99.1), encoded by Desor_1675 or Desor_1677 or Desor_1690 or Desor_1691 or Desor_1692.
- H2O + fumarate(2-) <=> (S)-malate in the intracellular. (S)-malate hydro-lyase (fumarate-forming) (EC 4.2.1.2), encoded by Desor_5262 or Desor_5263 or MetaCyc_GHQZ_5211_MONOMER.
- succinyl-CoA(5-) + (S)-malate <=> (S)-malyl-CoA + succinate(2-) in the intracellular. succinyl-CoA:malate CoA-transferase (EC 2.8.3.-), encoded by Desor_0191 or Desor_0193 or Desor_0830 or Desor_0831.
- acetyl-CoA(4-) + glyoxylate <=> (S)-malyl-CoA in the intracellular. (3S)-3-carboxy-3-hydroxypropanoyl-CoA glyoxylate-lyase (acetyl-CoA-forming) (EC 4.1.3.24), no gene assigned.
- H(+) + NADH(2-) + oxaloacetate <=> NAD(+) + (S)-malate in the intracellular. (S)-malate:NAD+ oxidoreductase (EC 1.1.1.299, 1.1.1.37, 1.1.1.38), no gene assigned.
- H(+) + NADH(2-) + acetoacetyl-CoA(4-) <=> (S)-3-hydroxybutanoyl-CoA(4-) + NAD(+) in the intracellular. (S)-3-Hydroxybutanoyl-CoA:NAD+ oxidoreductase (EC 1.1.1.157, 1.1.1.211, 1.1.1.35), encoded by Desor_1504 or Desor_0835 or Desor_0842 or Desor_0843 or Desor_0849 or Desor_1181 or Desor_1209 or Desor_1756 or Desor_2354 or Desor_2540 or Desor_2960 or Desor_2978 or Desor_3916.
- H2O + crotonoyl-CoA(4-) <=> (S)-3-hydroxybutanoyl-CoA(4-) in the intracellular. (S)-3-Hydroxybutanoyl-CoA hydro-lyase (EC 4.2.1.-, 4.2.1.116, 4.2.1.17, 4.2.1.55), encoded by Desor_2958 or Desor_0840 or Desor_2979 or Desor_3915 or MetaCyc_GHQZ_753_MONOMER or MetaCyc_GHQZ_837_MONOMER or MetaCyc_GHQZ_844_MONOMER or MetaCyc_GHQZ_863_MONOMER or MetaCyc_GHQZ_1167_MONOMER or MetaCyc_GHQZ_1202_MONOMER or MetaCyc_GHQZ_1220_MONOMER or MetaCyc_GHQZ_1406_MONOMER or MetaCyc_GHQZ_1765_MONOMER or MetaCyc_GHQZ_2048_MONOMER or MetaCyc_GHQZ_2524_MONOMER or MetaCyc_GHQZ_2953_MONOMER or MetaCyc_GHQZ_2969_MONOMER or MetaCyc_GHQZ_2974_MONOMER or MetaCyc_GHQZ_2983_MONOMER or MetaCyc_GHQZ_2986_MONOMER or MetaCyc_GHQZ_3059_MONOMER or MetaCyc_GHQZ_3908_MONOMER or MetaCyc_GHQZ_4195_MONOMER.
- H(+) + NADH(2-) + (6R)-5,10-methylenetetrahydrofolate <=> 5-methyltetrahydrofolate(2-) + NAD(+) in the intracellular. 5-methyltetrahydrofolate:NAD+ oxidoreductase (EC 1.5.1.20), encoded by Desor_1653 or Desor_4436 or MetaCyc_GHQZ_1649_MONOMER or MetaCyc_GHQZ_4427_MONOMER.
- (6S)-5,6,7,8-tetrahydrofolate + acetyl-CoA(4-) <=> 5-methyltetrahydrofolate(2-) + CoA + carbon monoxide(1+) in the intracellular. Tetrahydrofolate + Acetyl-CoA <=> 5-Methyltetrahydrofolate + CoA + CO (EC 2.3.1.169), encoded by Desor_3269 or Desor_3272 or Desor_3273.
- H(+) + 5-methyltetrahydrofolate(2-) + corrinoid <=> (6S)-5,6,7,8-tetrahydrofolate + Methyl-Co(III) corrinoid protein in the intracellular. 5-Methyltetrahydrofolate:Corrinoid Co-methyltransferase (EC 2.1.1.-, 2.3.1.169), encoded by Desor_3268.
- ATP + formate + (6S)-5,6,7,8-tetrahydrofolate <=> 10-formyltetrahydrofolate(2-) + ADP + phosphate in the intracellular. Formate:tetrahydrofolate ligase (ADP-forming) (EC 3.5.4.9, 6.3.4.3), encoded by Desor_0074 or Desor_2695 or Desor_0712 or Desor_0713 or MetaCyc_GHQZ_74_MONOMER or MetaCyc_GHQZ_2690_MONOMER.
- H2O + (6R)-5,10-methenyltetrahydrofolate <=> H(+) + 10-formyltetrahydrofolate(2-) in the intracellular. 5,10-Methenyltetrahydrofolate 5-hydrolase (decyclizing) (EC 3.5.4.9, 6.3.4.3), encoded by Desor_1040 or MetaCyc_GHQZ_1037_MONOMER or MetaCyc_GHQZ_1038_MONOMER or MetaCyc_GHQZ_5005_MONOMER.
- CO(2) + reduced ferredoxin <=> oxidized ferredoxin + H2O + carbon monoxide(1+) in the intracellular. carbon-monoxide,water:ferredoxin oxidoreductase (EC 1.2.7.4), encoded by Desor_0106 or Desor_0421 or Desor_0443 or Desor_0444 or Desor_0818 or Desor_1360 or Desor_1380 or Desor_1381 or Desor_2187 or Desor_3116 or Desor_3274 or Desor_3510 or Desor_4181 or Desor_4315 or Desor_4446 or Desor_4479.
- H(+) + CO(2) + reduced ferredoxin + acetyl-CoA(4-) <=> CoA + oxidized ferredoxin + pyruvate in the intracellular. pyruvate:ferredoxin 2-oxidoreductase (CoA-acetylating) (EC 1.2.7.-, 1.2.7.1), encoded by Desor_4589 or Desor_4590 or Desor_4591 or Desor_4592 or Desor_1246 or Desor_3978 or Desor_4331 or Desor_4333 or Desor_4334 or Desor_4829 or Desor_5421 or Desor_0023 or Desor_4087.
- 2 H(+) + CO(2) + 2 reduced ferredoxin + succinyl-CoA(5-) <=> CoA + 2 oxidized ferredoxin + 2-oxoglutarate in the intracellular. 2-oxoglutarate:ferredoxin oxidoreductase (decarboxylating) (EC 1.2.7.3), encoded by Desor_1055 or Desor_1056 or Desor_1057 or Desor_1058 or Desor_1872 or Desor_4060 or Desor_4061 or Desor_4062 or Desor_4063 or Desor_1246 or Desor_4829.
- CO(2) + 2-oxoglutarate + NADPH <=> NADP(+) + isocitrate(3-) in the intracellular. Isocitrate:NADP+ oxidoreductase (decarboxylating) (EC 1.1.1.42), encoded by Desor_1485.
- H2O + cis-aconitate(3-) <=> isocitrate(3-) in the intracellular. isocitrate hydro-lyase (cis-aconitate-forming) (EC 4.2.1.3), encoded by Desor_3634.
- (6R)-5,10-methylenetetrahydrofolate + NADP(+) <=> (6R)-5,10-methenyltetrahydrofolate + NADPH in the intracellular. 5,10-methylenetetrahydrofolate:NADP+ oxidoreductase (EC 1.5.1.5), encoded by Desor_1040 or MetaCyc_GHQZ_1037_MONOMER.
- formate + NADP(+) <=> CO(2) + NADPH in the intracellular. formate:NADP+ oxidoreductase (EC 1.2.1.2, 1.2.1.43), encoded by MetaCyc_GHQZ_1036_MONOMER.
- H(+) + oxaloacetate + phosphate <=> CO(2) + H2O + phosphoenolpyruvate in the intracellular. phosphate:oxaloacetate carboxy-lyase (adding phosphate;phosphoenolpyruvate-forming) (EC 4.1.1.31), encoded by Desor_1340.
- pyruvate + ATP + phosphate <=> H(+) + diphosphate(3-) + AMP + phosphoenolpyruvate in the intracellular. ATP:pyruvate,phosphate phosphotransferase (EC 2.7.9.1), encoded by Desor_4985 or MetaCyc_GHQZ_4976_MONOMER.
- H2O + pyruvate + ATP <=> 2 H(+) + AMP + phosphoenolpyruvate + phosphate in the intracellular. ATP:pyruvate,water phosphotransferase (EC 2.7.9.2), encoded by Desor_1583 or Desor_4268 or Desor_4320 or Desor_2023 or Desor_3217 or MetaCyc_GHQZ_1579_MONOMER or MetaCyc_GHQZ_1819_MONOMER or MetaCyc_GHQZ_2509_MONOMER or MetaCyc_GHQZ_3003_MONOMER or MetaCyc_GHQZ_4259_MONOMER or MetaCyc_GHQZ_4311_MONOMER.
- diphosphate(3-) + AMP + acetyl-CoA(4-) <=> CoA + acetate + ATP in the intracellular. Acetate:CoA ligase (AMP-forming) (EC 6.2.1.1), encoded by Desor_4056 or Desor_4452 or MetaCyc_GHQZ_2647_MONOMER or MetaCyc_GHQZ_3264_MONOMER or MetaCyc_GHQZ_3267_MONOMER or MetaCyc_GHQZ_3523_MONOMER or MetaCyc_GHQZ_4047_MONOMER or MetaCyc_GHQZ_4443_MONOMER.
- acetyl phosphate(2-) + ADP <=> acetate + ATP in the intracellular. ATP:acetate phosphotransferase (EC 2.7.2.1, 2.7.2.15), encoded by Desor_4710 or MetaCyc_GHQZ_4701_MONOMER.
- pyruvate + ATP + bicarbonate <=> H(+) + oxaloacetate + ADP + phosphate in the intracellular. Pyruvate:carbon-dioxide ligase (ADP-forming) (EC 6.4.1.1), encoded by Desor_1423 or Desor_1032 or Desor_1193 or Desor_1200 or Desor_4457 or Desor_4460 or MetaCyc_GHQZ_1419_MONOMER or MetaCyc_GHQZ_3032_MONOMER.
- CoA + citrate + ATP <=> acetyl-CoA(4-) + oxaloacetate + ADP + phosphate in the intracellular. acetyl-CoA:oxaloacetate C-acetyltransferase [(pro-S)-carboxymethyl-forming, ADP-phosphorylating] (EC 2.3.3.8, 4.1.3.6), encoded by Desor_4010 or Desor_0194 or Desor_2692 or Desor_4464 or Desor_4465 or Desor_4466 or Desor_5269 or Desor_5270 or Desor_5271.
- CoA + acetoacetyl-CoA(4-) <=> 2 acetyl-CoA(4-) in the intracellular. Acetyl-CoA:acetyl-CoA C-acetyltransferase (EC 2.3.1.16, 2.3.1.9), encoded by Desor_0836 or Desor_0845 or Desor_0857 or Desor_1208 or Desor_2355 or Desor_2528 or Desor_2533 or Desor_2568 or Desor_2962 or Desor_2981 or Desor_3047 or Desor_3913 or Desor_4105.
- CoA + acetyl phosphate(2-) <=> acetyl-CoA(4-) + phosphate in the intracellular. acetyl-CoA:phosphate acetyltransferase (EC 2.3.1.8), encoded by Desor_4790 or Desor_5407 or MetaCyc_GHQZ_1589_MONOMER or MetaCyc_GHQZ_4401_MONOMER.
- H(+) + malonyl-CoA(5-) + ADP + phosphate <=> acetyl-CoA(4-) + ATP + bicarbonate in the intracellular. Acetyl-CoA:carbon-dioxide ligase (ADP-forming) (EC 6.4.1.2), encoded by Desor_1033 or Desor_1196 or Desor_1411 or Desor_3621 or Desor_3622.
- H2O + cis-aconitate(3-) <=> citrate in the intracellular. citrate hydro-lyase (cis-aconitate-forming) (EC 4.2.1.3, 4.2.1.4), encoded by Desor_3634 or MetaCyc_GHQZ_3628_MONOMER.
- succinyl-CoA(5-) <=> (R)-methylmalonyl-CoA(5-) in the intracellular. (R)-Methylmalonyl-CoA CoA-carbonylmutase (EC 5.4.99.2), encoded by Desor_1534 or Desor_1535 or Desor_3032 or Desor_3033 or Desor_4213 or Desor_4214.
- (R)-methylmalonyl-CoA(5-) <=> (S)-methylmalonyl-CoA(5-) in the intracellular. Methylmalonyl-CoA epimerase (EC 5.1.99.1), encoded by Desor_3034.
- H2O + acryloyl-CoA(4-) <=> 3-hydroxypropanoyl-CoA(4-) in the intracellular. 3-Hydroxypropionyl-CoA hydro-lyase (EC 4.2.1.116, 4.2.1.17), encoded by Desor_2958.
- crotonoyl-CoA(4-) <=> vinylacetyl-CoA(4-) in the intracellular. Vinylacetyl-CoA delta3-delta2-isomerase (EC 5.3.3.3), encoded by Desor_0856 or Desor_2541 or Desor_3713.
- H2O + vinylacetyl-CoA(4-) <=> 4-hydroxybutyryl-CoA(4-) in the intracellular. 4-hydroxybutanoyl-CoA hydro-lyase (EC 4.2.1.120), encoded by Desor_0856 or Desor_2541 or Desor_3713.